Cofactor biosynthesis: Regeneration in Phaeodactylum tricornutum CCAP 1055/1
Subsystem of Model_PtHT_1 (jdtibochab/sensitivityAnalysis), a genome-scale metabolic model of Phaeodactylum tricornutum CCAP 1055/1. It holds 7 reactions and 8 genes.

1. NADH:ferricytochrome-b5 oxidoreductase
   Nicotinamide adenine dinucleotide - reduced + 2 Ferricytochrome b5 <-> H+ + Nicotinamide adenine dinucleotide + 2 Ferrocytochrome b5  (cytosol)
   Genes: PHATRDRAFT_29658 or PHATRDRAFT_16490

2. NADH:ferricytochrome-b5 oxidoreductase
   Nicotinamide adenine dinucleotide - reduced + 2 Ferricytochrome b5 <-> H+ + Nicotinamide adenine dinucleotide + 2 Ferrocytochrome b5  (mitochondrion)
   Genes: PHATRDRAFT_29660

3. Pyrophosphate phosphohydrolase EC:3.6.1.1
   H2O + Diphosphate -> H+ + 2 Phosphate  (peroxisome)
   Genes: PHATRDRAFT_35580

4. Ferredoxin/thioredoxin reductase, EC 1.8.7.2
   2 H+ + 2 Reduced ferredoxin + Oxidized thioredoxin -> 2 Oxidized ferredoxin + Reduced thioredoxin  (chloroplast)
   Genes: PHATRDRAFT_12171

5. Thioredoxin-disulfide reductase, chloroplast, EC 1.6.4.5, 1.8.1.9
   H+ + Nicotinamide adenine dinucleotide phosphate - reduced + Oxidized thioredoxin -> Nicotinamide adenine dinucleotide phosphate + Reduced thioredoxin  (chloroplast)
   Genes: PHATRDRAFT_56519

6. Ferredoxin:NADP reductase
   H+ + Nicotinamide adenine dinucleotide phosphate + 2 Reduced ferredoxin <-> Nicotinamide adenine dinucleotide phosphate - reduced + 2 Oxidized ferredoxin  (mitochondrion)
   Genes: Phatr3_EG02321

7. Ferredoxin:NADPH oxidoreductase
   H+ + Nicotinamide adenine dinucleotide phosphate + 2 Reduced ferredoxin <-> Nicotinamide adenine dinucleotide phosphate - reduced + 2 Oxidized ferredoxin  (cytosol)
   Genes: PHATRDRAFT_15777

Genes: PHATRDRAFT_29658, PHATRDRAFT_16490, PHATRDRAFT_29660, PHATRDRAFT_35580, PHATRDRAFT_12171, PHATRDRAFT_56519, Phatr3_EG02321, PHATRDRAFT_15777